One subsystem of BC05_46 (blhansen/GEM_method_review), a genome-scale metabolic model of an organism or community that the file does not name: 21 reactions and 5 genes.
The model file names no subsystems; reactions are grouped by the subsystem or pathway that their identifiers have in BiGG, VMH, KEGG or MetaCyc, so a group may be only a fragment of its pathway.

- coenzyme A(4-) + O-palmitoleoylcarnitine -> (R)-carnitine + (E)-hexadec-2-enoyl-CoA(4-) in the mitochondrion. transport of Hexadecenoyl-CoA into mitochondrial matrix, encoded by HGNC:2330.
- arachidyl carnitine [cytoplasm] + (R)-carnitine [mitochondrion] -> arachidyl carnitine [mitochondrion] + (R)-carnitine [cytoplasm]. carnitine/acylcarnitine translocase, encoded by HGNC:1421.
- arachidyl carnitine + coenzyme A(4-) -> icosanoyl-CoA + (R)-carnitine in the mitochondrion. carnitine acyltransferase II, encoded by HGNC:2330.
- (R)-carnitine [mitochondrion] + stearoylcarnitine [cytoplasm] -> (R)-carnitine [cytoplasm] + stearoylcarnitine [mitochondrion]. carnitine/acylcarnitine translocase, encoded by HGNC:1421.
- icosanoyl-CoA + (R)-carnitine -> arachidyl carnitine + coenzyme A(4-) in the cytoplasm. carnitine acyltransferase I, encoded by HGNC:18540 or HGNC:2328 or HGNC:2329.
- (R)-carnitine + (E)-hexadec-2-enoyl-CoA(4-) -> coenzyme A(4-) + O-palmitoleoylcarnitine in the cytoplasm. production of palmitoleoylcarnitine, encoded by HGNC:18540 or HGNC:2328 or HGNC:2329.
- (R)-carnitine + stearoyl-CoA(4-) -> coenzyme A(4-) + stearoylcarnitine in the cytoplasm. carnitine acyltransferase I, encoded by HGNC:18540 or HGNC:2328 or HGNC:2329.
- (R)-carnitine + oleoyl-CoA(4-) -> coenzyme A(4-) + (9E)-octadec-9-enoylcarnitine in the cytoplasm. transport of Octadecenoyl-CoA into mitochondrial matrix, encoded by HGNC:18540 or HGNC:2329 or HGNC:2328 or HGNC:2329 or HGNC:2329 or HGNC:2329.
- (9E)-octadec-9-enoylcarnitine [cytoplasm] -> (9E)-octadec-9-enoylcarnitine [mitochondrion]. transport into the mitochondria (carnitine), encoded by HGNC:1421.
- coenzyme A(4-) + (9E)-octadec-9-enoylcarnitine -> (R)-carnitine + trans-2-octadecenoyl-CoA in the mitochondrion. carnitine transferase, encoded by HGNC:2330.
- arachidonoyl-CoA(4-) + (R)-carnitine -> C20:4 carnitine + coenzyme A(4-) in the cytoplasm. carnitine C20:4 transferase, encoded by HGNC:18540 or HGNC:2328 or HGNC:2329.
- (R)-carnitine + docosa-4,7,10,13,16-pentaenoyl coenzyme A -> coenzyme A(4-) + docosa-4,7,10,13,16-pentaenoyl carnitine in the cytoplasm. carnitine O-palmitoyltransferase, encoded by HGNC:18540 or HGNC:2328 or HGNC:2329.
- docosa-4,7,10,13,16-pentaenoyl carnitine [cytoplasm] -> docosa-4,7,10,13,16-pentaenoyl carnitine [mitochondrion]. transport into the mitochondria (carnitine), encoded by HGNC:1421.
- coenzyme A(4-) + docosa-4,7,10,13,16-pentaenoyl carnitine -> (R)-carnitine + docosa-4,7,10,13,16-pentaenoyl coenzyme A in the mitochondrion. carnitine transferase, encoded by HGNC:2330.
- (R)-carnitine + linoleoyl-CoA -> coenzyme A(4-) + O-linoleoylcarnitine in the cytoplasm. carnitine O-palmitoyltransferase, encoded by HGNC:18540 or HGNC:2328 or HGNC:2329.
- O-linoleoylcarnitine [cytoplasm] -> O-linoleoylcarnitine [mitochondrion]. transport into the mitochondria (carnitine), no gene assigned.
- coenzyme A(4-) + O-linoleoylcarnitine -> (R)-carnitine + linoleoyl-CoA in the mitochondrion. carnitine transferase, encoded by HGNC:2330.
- (R)-carnitine + gamma-linolenoyl-CoA(4-) -> coenzyme A(4-) + gamma-linolenyl carnitine in the cytoplasm. carnitine O-palmitoyltransferase, encoded by HGNC:18540 or HGNC:2328 or HGNC:2329.
- gamma-linolenyl carnitine [cytoplasm] -> gamma-linolenyl carnitine [mitochondrion]. transport into the mitochondria (carnitine), encoded by HGNC:1421.
- coenzyme A(4-) + gamma-linolenyl carnitine -> (R)-carnitine + gamma-linolenoyl-CoA(4-) in the mitochondrion. carnitine transferase, encoded by HGNC:2330.
- coenzyme A(4-) + stearoylcarnitine -> (R)-carnitine + stearoyl-CoA(4-) in the mitochondrion. carnitine acyltransferase II, encoded by HGNC:2330.

Subsystem: Carnitine shuttle